1D-myo-inositol hexakisphosphate biosynthesis IV (Dictyostelium) in an organism or community that the file does not name
Subsystem of metaCycRxns (SysBioChalmers/RAVEN), a genome-scale metabolic model of an organism or community that the file does not name. It holds 7 reactions.

reaction | equation | compartment | EC | gene rule | PMID
1D-myo-inositol-3-phosphate lyase (isomerizing) | D-glucose-6-phosphate → Inositol 3-phosphate | several | 5.5.1.4 | - | -
RXN-10982 | Inositol 3-phosphate + ATP → ADP + 1D-myo-inositol (3,6)-bisphosphate + H+ | several | - | - | 2198472
RXN-10983 | ATP + 1D-myo-inositol (3,6)-bisphosphate → ADP + 1D-myo-inositol (3,4,6)-trisphosphate + H+ | several | - | - | 2198472
RXN-10984 | ATP + 1D-myo-inositol (3,4,6)-trisphosphate → ADP + Inositol 1,3,4,6-tetrakisphosphate + H+ | several | - | - | 2198472
ATP:1D-myo-inositol-1,3,4,6-tetrakisphosphate 5-phosphotransferase | ATP + Inositol 1,3,4,6-tetrakisphosphate → ADP + Inositol 1,3,4,5,6-pentakisphosphate + H+ | several | 2.7.1.140 | - | -
ATP:1D-myo-inositol 1,3,4,5,6-pentakisphosphate 2-phosphotransferase | ATP + Inositol 1,3,4,5,6-pentakisphosphate → ADP + Phytate + H+ | several | 2.7.1.158 | - | -
ATP:myo-inositol 1-phosphotransferase | ATP + L-Inositol → Inositol 3-phosphate + ADP + H+ | several | 2.7.1.64 | - | -